# Cardiolipin Biosynthesis CL(20:3(11Z,14Z,17Z)/18:4(6Z,9Z,12Z,15Z)/16:1(9Z)/16:0) (SMP0244106)

Organism: Homo sapiens
Category: Metabolite Pathway / Metabolic

## Description
Cardiolipin (CL) is an important component of the inner mitochondrial membrane where it constitutes about 20% of the total lipid composition. It is essential for the optimal function of numerous enzymes that are involved in mitochondrial energy metabolism (Wikipedia). Cardiolipin biosynthesis occurs mainly in the mitochondria, but there also exists an alternative synthesis route for CDP-diacylglycerol that takes place in the endoplasmic reticulum. This second route may supplement this pathway. All membrane-localized enzymes are coloured dark green in the image. First, dihydroxyacetone phosphate (or glycerone phosphate) from glycolysis is used by the cytosolic enzyme glycerol-3-phosphate dehydrogenase [NAD(+)] to synthesize sn-glycerol 3-phosphate. Second, the mitochondrial outer membrane enzyme glycerol-3-phosphate acyltransferase esterifies an acyl-group to the sn-1 position of sn-glycerol 3-phosphate to form 1-acyl-sn-glycerol 3-phosphate (lysophosphatidic acid or LPA). Third, the enzyme 1-acyl-sn-glycerol-3-phosphate acyltransferase converts LPA into phosphatidic acid (PA or 1,2-diacyl-sn-glycerol 3-phosphate) by esterifying an acyl-group to the sn-2 position of the glycerol backbone. PA is then transferred to the inner mitochondrial membrane to continue cardiolipin synthesis. Fourth, magnesium-dependent phosphatidate cytidylyltransferase catalyzes the conversion of PA into CDP-diacylglycerol. Fifth, CDP-diacylglycerol--glycerol-3-phosphate 3-phosphatidyltransferase synthesizes phosphatidylglycerophosphate (PGP). Sixth, phosphatidylglycerophosphatase and protein-tyrosine phosphatase dephosphorylates PGP to form phosphatidylglycerol (PG). Last, cardiolipin synthase catalyzes the synthesis of cardiolipin by transferring a phosphatidyl group from a second CDP-diacylglycerol to PG. It requires a divalent metal cation cofactor.

## Reactions among these elements
1. Dihydroxyacetone phosphate + NADH => Glycerol 3-phosphate + NAD; catalysed by Glycerol-3-phosphate dehydrogenase [NAD(+)], cytoplasmic (GPD1)

## Proteins
Glycerol-3-phosphate dehydrogenase [NAD(+)], cytoplasmic (GPD1, P21695); 1-Acyl-sn-glycerol-3-phosphate acyltransferase epsilon (AGPAT5, Q9NUQ2); Phosphatidate cytidylyltransferase 2 (CDS2, O95674); CDP-diacylglycerol--glycerol-3-phosphate 3-phosphatidyltransferase, mitochondrial (PGS1, Q32NB8); Phosphatidylglycerophosphatase and protein-tyrosine phosphatase 1 (PTPMT1, Q8WUK0); Cardiolipin synthase (CRLS1, Q9UJA2); Glycerol-3-phosphate acyltransferase

## Genes in the diagram
GPAM

## Metabolites
CDP-DG(16:1(9Z)/16:0); Coenzyme A; Cytidine monophosphate; Cytidine triphosphate; Dihydroxyacetone phosphate; Eicosatrienoyl-CoA; Glycerol 3-phosphate; Hydrogen Ion; NAD; NADH; PG(16:0/16:0); Phosphate; Pyrophosphate; Stearidonoyl-CoA; Water

## References
PMID 16678169, PMID 21173190, PMID 22409430, PMID 16460752, PMID 24549054, PMID 7772607, PMID 14702039, PMID 17974005